A KEGG organism pathway
Organism: Nitrosococcus wardiae (Prokaryotes > Bacteria > other Gammaproteobacteria > Nitrosococcus)
Derived from the reference map by orthology, which does not show that the pathway is active here.

Reaction sequence 1:
(1) Acetyl-[acyl-carrier protein] + Malonyl-[acyl-carrier protein] => Acetoacetyl-[acp]. Acetyl-[acyl-carrier protein] + Malonyl-[acyl-carrier protein] <=> Acetoacetyl-[acp] + CO2 + Acyl-carrier protein (R04355, EC 2.3.1.179, 2.3.1.41). Catalysed by 3-oxoacyl-[acyl-carrier-protein] synthase I: fabB (E3U44_10885); 3-oxoacyl-[acyl-carrier-protein] synthase II: fabF (E3U44_13525).
(2) Acetoacetyl-[acp] => (3R)-3-Hydroxybutanoyl-[acyl-carrier protein]. (3R)-3-Hydroxybutanoyl-[acyl-carrier protein] + NADP+ <=> Acetoacetyl-[acp] + NADPH + H+ (R04533, EC 1.1.1.100). Catalysed by 3-oxoacyl-[acyl-carrier protein] reductase: E3U44_07105, fabG (E3U44_13515), E3U44_16355.
(3) (3R)-3-Hydroxybutanoyl-[acyl-carrier protein] => But-2-enoyl-[acyl-carrier protein]. (3R)-3-Hydroxybutanoyl-[acyl-carrier protein] <=> But-2-enoyl-[acyl-carrier protein] + H2O (R04428, EC 4.2.1.59). Catalysed by 3-hydroxyacyl-[acyl-carrier protein] dehydratase / trans-2-decenoyl-[acyl-carrier protein] isomerase: fabA (E3U44_11210); 3-hydroxyacyl-[acyl-carrier-protein] dehydratase: fabZ (E3U44_09555).
(4) But-2-enoyl-[acyl-carrier protein] => Butyryl-[acp]. Butyryl-[acp] + NAD+ <=> But-2-enoyl-[acyl-carrier protein] + NADH + H+ (R04429, EC 1.3.1.9). Catalysed by enoyl-[acyl-carrier protein] reductase I: E3U44_00365. Alternatively: Butyryl-[acp] + NADP+ <=> But-2-enoyl-[acyl-carrier protein] + NADPH + H+ (R04430, EC 1.3.1.10). Catalysed by enoyl-[acyl-carrier protein] reductase I: E3U44_00365.
(5) Butyryl-[acp] + Malonyl-[acyl-carrier protein] => 3-Oxohexanoyl-[acp]. Butyryl-[acp] + Malonyl-[acyl-carrier protein] <=> 3-Oxohexanoyl-[acp] + CO2 + Acyl-carrier protein (R04952, EC 2.3.1.179, 2.3.1.41). Catalysed by 3-oxoacyl-[acyl-carrier-protein] synthase I: fabB; 3-oxoacyl-[acyl-carrier-protein] synthase II: fabF.
(6) 3-Oxohexanoyl-[acp] => (3R)-3-Hydroxyhexanoyl-[acyl-carrier protein]. (3R)-3-Hydroxyhexanoyl-[acyl-carrier protein] + NADP+ <=> 3-Oxohexanoyl-[acp] + NADPH + H+ (R04953, EC 1.1.1.100). Catalysed by 3-oxoacyl-[acyl-carrier protein] reductase: E3U44_07105, fabG, E3U44_16355.
(7) (3R)-3-Hydroxyhexanoyl-[acyl-carrier protein] => trans-Hex-2-enoyl-[acp]. (3R)-3-Hydroxyhexanoyl-[acyl-carrier protein] <=> trans-Hex-2-enoyl-[acp] + H2O (R04954, EC 4.2.1.59). Catalysed by 3-hydroxyacyl-[acyl-carrier protein] dehydratase / trans-2-decenoyl-[acyl-carrier protein] isomerase: fabA; 3-hydroxyacyl-[acyl-carrier-protein] dehydratase: fabZ.
(8) trans-Hex-2-enoyl-[acp] => Hexanoyl-[acp]. Hexanoyl-[acp] + NAD+ <=> trans-Hex-2-enoyl-[acp] + NADH + H+ (R04955, EC 1.3.1.9). Catalysed by enoyl-[acyl-carrier protein] reductase I: E3U44_00365. Alternatively: Hexanoyl-[acp] + NADP+ <=> trans-Hex-2-enoyl-[acp] + NADPH + H+ (R04956, EC 1.3.1.10). Catalysed by enoyl-[acyl-carrier protein] reductase I: E3U44_00365.
(9) Hexanoyl-[acp] + Malonyl-[acyl-carrier protein] => 3-Oxooctanoyl-[acp]. Hexanoyl-[acp] + Malonyl-[acyl-carrier protein] <=> 3-Oxooctanoyl-[acp] + CO2 + Acyl-carrier protein (R04957, EC 2.3.1.179, 2.3.1.41). Catalysed by 3-oxoacyl-[acyl-carrier-protein] synthase I: fabB; 3-oxoacyl-[acyl-carrier-protein] synthase II: fabF.
(10) 3-Oxooctanoyl-[acp] => (3R)-3-Hydroxyoctanoyl-[acyl-carrier protein]. (3R)-3-Hydroxyoctanoyl-[acyl-carrier protein] + NADP+ <=> 3-Oxooctanoyl-[acp] + NADPH + H+ (R04536, EC 1.1.1.100). Catalysed by 3-oxoacyl-[acyl-carrier protein] reductase: E3U44_07105, fabG, E3U44_16355.
(11) (3R)-3-Hydroxyoctanoyl-[acyl-carrier protein] => trans-Oct-2-enoyl-[acp]. (3R)-3-Hydroxyoctanoyl-[acyl-carrier protein] <=> trans-Oct-2-enoyl-[acp] + H2O (R04537, EC 4.2.1.59). Catalysed by 3-hydroxyacyl-[acyl-carrier protein] dehydratase / trans-2-decenoyl-[acyl-carrier protein] isomerase: fabA; 3-hydroxyacyl-[acyl-carrier-protein] dehydratase: fabZ.
(12) trans-Oct-2-enoyl-[acp] => Octanoyl-[acp]. Octanoyl-[acp] + NAD+ <=> trans-Oct-2-enoyl-[acp] + NADH + H+ (R04958, EC 1.3.1.9). Catalysed by enoyl-[acyl-carrier protein] reductase I: E3U44_00365. Alternatively: Octanoyl-[acp] + NADP+ <=> trans-Oct-2-enoyl-[acp] + NADPH + H+ (R04959, EC 1.3.1.10). Catalysed by enoyl-[acyl-carrier protein] reductase I: E3U44_00365.
(13) Octanoyl-[acp] + Malonyl-[acyl-carrier protein] => 3-Oxodecanoyl-[acp]. Octanoyl-[acp] + Malonyl-[acyl-carrier protein] <=> 3-Oxodecanoyl-[acp] + CO2 + Acyl-carrier protein (R04960, EC 2.3.1.179, 2.3.1.41). Catalysed by 3-oxoacyl-[acyl-carrier-protein] synthase I: fabB; 3-oxoacyl-[acyl-carrier-protein] synthase II: fabF.
(14) 3-Oxodecanoyl-[acp] => (3R)-3-Hydroxydecanoyl-[acyl-carrier protein]. (3R)-3-Hydroxydecanoyl-[acyl-carrier protein] + NADP+ <=> 3-Oxodecanoyl-[acp] + NADPH (R04534, EC 1.1.1.100). Catalysed by 3-oxoacyl-[acyl-carrier protein] reductase: E3U44_07105, fabG, E3U44_16355.
(15) (3R)-3-Hydroxydecanoyl-[acyl-carrier protein] => trans-Dec-2-enoyl-[acp]. (3R)-3-Hydroxydecanoyl-[acyl-carrier protein] <=> trans-Dec-2-enoyl-[acp] + H2O (R04535, EC 4.2.1.59). Catalysed by 3-hydroxyacyl-[acyl-carrier protein] dehydratase / trans-2-decenoyl-[acyl-carrier protein] isomerase: fabA; 3-hydroxyacyl-[acyl-carrier-protein] dehydratase: fabZ.
(16) trans-Dec-2-enoyl-[acp] => Decanoyl-[acp]. Decanoyl-[acp] + NAD+ <=> trans-Dec-2-enoyl-[acp] + NADH + H+ (R04961, EC 1.3.1.9). Catalysed by enoyl-[acyl-carrier protein] reductase I: E3U44_00365. Alternatively: Decanoyl-[acp] + NADP+ <=> trans-Dec-2-enoyl-[acp] + NADPH + H+ (R04962, EC 1.3.1.10). Catalysed by enoyl-[acyl-carrier protein] reductase I: E3U44_00365.
(17) Decanoyl-[acp] + Malonyl-[acyl-carrier protein] => 3-Oxododecanoyl-[acp]. Decanoyl-[acp] + Malonyl-[acyl-carrier protein] <=> 3-Oxododecanoyl-[acp] + CO2 + Acyl-carrier protein (R04963, EC 2.3.1.179, 2.3.1.41). Catalysed by 3-oxoacyl-[acyl-carrier-protein] synthase I: fabB; 3-oxoacyl-[acyl-carrier-protein] synthase II: fabF.
(18) 3-Oxododecanoyl-[acp] => (3R)-3-Hydroxydodecanoyl-[acyl-carrier protein]. (3R)-3-Hydroxydodecanoyl-[acyl-carrier protein] + NADP+ <=> 3-Oxododecanoyl-[acp] + NADPH + H+ (R04964, EC 1.1.1.100). Catalysed by 3-oxoacyl-[acyl-carrier protein] reductase: E3U44_07105, fabG, E3U44_16355.
(19) (3R)-3-Hydroxydodecanoyl-[acyl-carrier protein] => trans-Dodec-2-enoyl-[acp]. (3R)-3-Hydroxydodecanoyl-[acyl-carrier protein] <=> trans-Dodec-2-enoyl-[acp] + H2O (R04965, EC 4.2.1.59). Catalysed by 3-hydroxyacyl-[acyl-carrier protein] dehydratase / trans-2-decenoyl-[acyl-carrier protein] isomerase: fabA; 3-hydroxyacyl-[acyl-carrier-protein] dehydratase: fabZ.
(20) trans-Dodec-2-enoyl-[acp] => Dodecanoyl-[acyl-carrier protein]. Dodecanoyl-[acyl-carrier protein] + NAD+ <=> trans-Dodec-2-enoyl-[acp] + NADH + H+ (R04724, EC 1.3.1.9). Catalysed by enoyl-[acyl-carrier protein] reductase I: E3U44_00365. Alternatively: Dodecanoyl-[acyl-carrier protein] + NADP+ <=> trans-Dodec-2-enoyl-[acp] + NADPH + H+ (R04725, EC 1.3.1.10). Catalysed by enoyl-[acyl-carrier protein] reductase I: E3U44_00365.
(21) Dodecanoyl-[acyl-carrier protein] + Malonyl-[acyl-carrier protein] => 3-Oxotetradecanoyl-[acp]. Dodecanoyl-[acyl-carrier protein] + Malonyl-[acyl-carrier protein] <=> 3-Oxotetradecanoyl-[acp] + CO2 + Acyl-carrier protein (R04726, EC 2.3.1.179, 2.3.1.41). Catalysed by 3-oxoacyl-[acyl-carrier-protein] synthase I: fabB; 3-oxoacyl-[acyl-carrier-protein] synthase II: fabF.
(22) 3-Oxotetradecanoyl-[acp] => (3R)-3-Hydroxytetradecanoyl-[acyl-carrier protein]. (3R)-3-Hydroxytetradecanoyl-[acyl-carrier protein] + NADP+ <=> 3-Oxotetradecanoyl-[acp] + NADPH + H+ (R04566, EC 1.1.1.100). Catalysed by 3-oxoacyl-[acyl-carrier protein] reductase: E3U44_07105, fabG, E3U44_16355.
(23) (3R)-3-Hydroxytetradecanoyl-[acyl-carrier protein] => trans-Tetradec-2-enoyl-[acp]. (3R)-3-Hydroxytetradecanoyl-[acyl-carrier protein] <=> trans-Tetradec-2-enoyl-[acp] + H2O (R04568, EC 4.2.1.59). Catalysed by 3-hydroxyacyl-[acyl-carrier protein] dehydratase / trans-2-decenoyl-[acyl-carrier protein] isomerase: fabA; 3-hydroxyacyl-[acyl-carrier-protein] dehydratase: fabZ.
(24) trans-Tetradec-2-enoyl-[acp] => Tetradecanoyl-[acp]. Tetradecanoyl-[acp] + NAD+ <=> trans-Tetradec-2-enoyl-[acp] + NADH + H+ (R04966, EC 1.3.1.9). Catalysed by enoyl-[acyl-carrier protein] reductase I: E3U44_00365. Alternatively: Tetradecanoyl-[acp] + NADP+ <=> trans-Tetradec-2-enoyl-[acp] + NADPH + H+ (R04967, EC 1.3.1.10). Catalysed by enoyl-[acyl-carrier protein] reductase I: E3U44_00365.
(25) Tetradecanoyl-[acp] + Malonyl-[acyl-carrier protein] => 3-Oxohexadecanoyl-[acp]. Tetradecanoyl-[acp] + Malonyl-[acyl-carrier protein] <=> 3-Oxohexadecanoyl-[acp] + CO2 + Acyl-carrier protein (R04968, EC 2.3.1.179, 2.3.1.41). Catalysed by 3-oxoacyl-[acyl-carrier-protein] synthase I: fabB; 3-oxoacyl-[acyl-carrier-protein] synthase II: fabF.
(26) 3-Oxohexadecanoyl-[acp] => (3R)-3-Hydroxypalmitoyl-[acyl-carrier protein]. (3R)-3-Hydroxypalmitoyl-[acyl-carrier protein] + NADP+ <=> 3-Oxohexadecanoyl-[acp] + NADPH + H+ (R04543, EC 1.1.1.100). Catalysed by 3-oxoacyl-[acyl-carrier protein] reductase: E3U44_07105, fabG, E3U44_16355.
(27) (3R)-3-Hydroxypalmitoyl-[acyl-carrier protein] => trans-Hexadec-2-enoyl-[acp]. (3R)-3-Hydroxypalmitoyl-[acyl-carrier protein] <=> trans-Hexadec-2-enoyl-[acp] + H2O (R04544, EC 4.2.1.59). Catalysed by 3-hydroxyacyl-[acyl-carrier protein] dehydratase / trans-2-decenoyl-[acyl-carrier protein] isomerase: fabA; 3-hydroxyacyl-[acyl-carrier-protein] dehydratase: fabZ.
(28) trans-Hexadec-2-enoyl-[acp] => Hexadecanoyl-[acp]. Hexadecanoyl-[acp] + NAD+ <=> trans-Hexadec-2-enoyl-[acp] + NADH + H+ (R04969, EC 1.3.1.9). Catalysed by enoyl-[acyl-carrier protein] reductase I: E3U44_00365. Alternatively: Hexadecanoyl-[acp] + NADP+ <=> trans-Hexadec-2-enoyl-[acp] + NADPH + H+ (R04970, EC 1.3.1.10). Catalysed by enoyl-[acyl-carrier protein] reductase I: E3U44_00365.

Reaction sequence 2 (genes listed for only part of it):
(1) Palmitoyl-CoA => trans-Hexadec-2-enoyl-CoA. Palmitoyl-CoA + FAD <=> trans-Hexadec-2-enoyl-CoA + FADH2 (R01279, EC 1.3.99.-). Catalysed by acyl-CoA dehydrogenase: E3U44_14710.
(2) trans-Hexadec-2-enoyl-CoA <=> (S)-3-Hydroxyhexadecanoyl-CoA. (S)-3-Hydroxyhexadecanoyl-CoA <=> trans-Hexadec-2-enoyl-CoA + H2O (R04738, EC 4.2.1.17). Catalysed by 3-hydroxyacyl-CoA dehydrogenase / enoyl-CoA hydratase / 3-hydroxybutyryl-CoA epimerase: E3U44_09610, fadJ (E3U44_14700).
(3) (S)-3-Hydroxyhexadecanoyl-CoA <=> 3-Oxopalmitoyl-CoA. (S)-3-Hydroxyhexadecanoyl-CoA + NAD+ <=> 3-Oxopalmitoyl-CoA + NADH + H+ (R04737, EC 1.1.1.35). Catalysed by 3-hydroxyacyl-CoA dehydrogenase / enoyl-CoA hydratase / 3-hydroxybutyryl-CoA epimerase: E3U44_09610, fadJ.
(4) 3-Oxopalmitoyl-CoA <=> Tetradecanoyl-CoA + Acetyl-CoA. Tetradecanoyl-CoA + Acetyl-CoA <=> CoA + 3-Oxopalmitoyl-CoA (R03991, EC 2.3.1.16). Catalysed by acetyl-CoA acyltransferase: fadI (E3U44_14705).
(5) Tetradecanoyl-CoA => trans-Tetradec-2-enoyl-CoA. Tetradecanoyl-CoA + FAD <=> trans-Tetradec-2-enoyl-CoA + FADH2 (R03990, EC 1.3.99.-). Catalysed by acyl-CoA dehydrogenase: E3U44_14710.
(6) trans-Tetradec-2-enoyl-CoA <=> (S)-3-Hydroxytetradecanoyl-CoA. (S)-3-Hydroxytetradecanoyl-CoA <=> trans-Tetradec-2-enoyl-CoA + H2O (R04740, EC 4.2.1.17). Catalysed by 3-hydroxyacyl-CoA dehydrogenase / enoyl-CoA hydratase / 3-hydroxybutyryl-CoA epimerase: E3U44_09610, fadJ.
(7) (S)-3-Hydroxytetradecanoyl-CoA <=> 3-Oxotetradecanoyl-CoA. (S)-3-Hydroxytetradecanoyl-CoA + NAD+ <=> 3-Oxotetradecanoyl-CoA + NADH (R04739, EC 1.1.1.35). Catalysed by 3-hydroxyacyl-CoA dehydrogenase / enoyl-CoA hydratase / 3-hydroxybutyryl-CoA epimerase: E3U44_09610, fadJ.
(8) 3-Oxotetradecanoyl-CoA <=> Lauroyl-CoA + Acetyl-CoA. Lauroyl-CoA + Acetyl-CoA <=> CoA + 3-Oxotetradecanoyl-CoA (R03858, EC 2.3.1.16). Catalysed by acetyl-CoA acyltransferase: fadI.
(9) Lauroyl-CoA => 2-trans-Dodecenoyl-CoA. Lauroyl-CoA + FAD <=> 2-trans-Dodecenoyl-CoA + FADH2 (R03857, EC 1.3.99.-). Catalysed by acyl-CoA dehydrogenase: E3U44_14710.
(10) 2-trans-Dodecenoyl-CoA <=> (S)-3-Hydroxydodecanoyl-CoA. (S)-3-Hydroxydodecanoyl-CoA <=> 2-trans-Dodecenoyl-CoA + H2O (R04170, EC 4.2.1.17). Catalysed by 3-hydroxyacyl-CoA dehydrogenase / enoyl-CoA hydratase / 3-hydroxybutyryl-CoA epimerase: E3U44_09610, fadJ.
(11) (S)-3-Hydroxydodecanoyl-CoA <=> 3-Oxododecanoyl-CoA. (S)-3-Hydroxydodecanoyl-CoA + NAD+ <=> 3-Oxododecanoyl-CoA + NADH + H+ (R04741, EC 1.1.1.35). Catalysed by 3-hydroxyacyl-CoA dehydrogenase / enoyl-CoA hydratase / 3-hydroxybutyryl-CoA epimerase: E3U44_09610, fadJ.
(12) 3-Oxododecanoyl-CoA <=> Decanoyl-CoA + Acetyl-CoA. Decanoyl-CoA + Acetyl-CoA <=> CoA + 3-Oxododecanoyl-CoA (R04742, EC 2.3.1.16). Catalysed by acetyl-CoA acyltransferase: fadI.
(13) Decanoyl-CoA => trans-Dec-2-enoyl-CoA. Decanoyl-CoA + FAD <=> trans-Dec-2-enoyl-CoA + FADH2 (R04754, EC 1.3.99.-). Catalysed by acyl-CoA dehydrogenase: E3U44_14710.
(14) trans-Dec-2-enoyl-CoA <=> (S)-Hydroxydecanoyl-CoA. (S)-Hydroxydecanoyl-CoA <=> trans-Dec-2-enoyl-CoA + H2O (R04744, EC 4.2.1.17). Catalysed by 3-hydroxyacyl-CoA dehydrogenase / enoyl-CoA hydratase / 3-hydroxybutyryl-CoA epimerase: E3U44_09610, fadJ.
(15) (S)-Hydroxydecanoyl-CoA <=> 3-Oxodecanoyl-CoA. Reaction R04743. No gene is listed for this step.
(16) 3-Oxodecanoyl-CoA <=> Octanoyl-CoA + Acetyl-CoA. Octanoyl-CoA + Acetyl-CoA <=> CoA + 3-Oxodecanoyl-CoA (R03778, EC 2.3.1.16). Catalysed by acetyl-CoA acyltransferase: fadI.
(17) Octanoyl-CoA => trans-Oct-2-enoyl-CoA. Octanoyl-CoA + FAD <=> trans-Oct-2-enoyl-CoA + FADH2 (R03777, EC 1.3.99.-). Catalysed by acyl-CoA dehydrogenase: E3U44_14710.
(18) trans-Oct-2-enoyl-CoA <=> (S)-3-Hydroxyoctanoyl-CoA. (S)-3-Hydroxyoctanoyl-CoA <=> trans-Oct-2-enoyl-CoA + H2O (R04746, EC 4.2.1.17). Catalysed by 3-hydroxyacyl-CoA dehydrogenase / enoyl-CoA hydratase / 3-hydroxybutyryl-CoA epimerase: E3U44_09610, fadJ.
(19) (S)-3-Hydroxyoctanoyl-CoA <=> 3-Oxooctanoyl-CoA. (S)-3-Hydroxyoctanoyl-CoA + NAD+ <=> 3-Oxooctanoyl-CoA + NADH + H+ (R04745, EC 1.1.1.35). Catalysed by 3-hydroxyacyl-CoA dehydrogenase / enoyl-CoA hydratase / 3-hydroxybutyryl-CoA epimerase: E3U44_09610, fadJ.
(20) 3-Oxooctanoyl-CoA <=> Hexanoyl-CoA + Acetyl-CoA. Hexanoyl-CoA + Acetyl-CoA <=> CoA + 3-Oxooctanoyl-CoA (R04747, EC 2.3.1.16). Catalysed by acetyl-CoA acyltransferase: fadI.
(21) Hexanoyl-CoA => trans-Hex-2-enoyl-CoA. Hexanoyl-CoA + FAD <=> trans-Hex-2-enoyl-CoA + FADH2 (R04751, EC 1.3.99.-). Catalysed by acyl-CoA dehydrogenase: E3U44_14710.
(22) trans-Hex-2-enoyl-CoA <=> (S)-Hydroxyhexanoyl-CoA. (S)-Hydroxyhexanoyl-CoA <=> trans-Hex-2-enoyl-CoA + H2O (R04749, EC 4.2.1.17). Catalysed by 3-hydroxyacyl-CoA dehydrogenase / enoyl-CoA hydratase / 3-hydroxybutyryl-CoA epimerase: E3U44_09610, fadJ.
(23) (S)-Hydroxyhexanoyl-CoA <=> 3-Oxohexanoyl-CoA. (S)-Hydroxyhexanoyl-CoA + NAD+ <=> 3-Oxohexanoyl-CoA + NADH + H+ (R04748, EC 1.1.1.35). Catalysed by 3-hydroxyacyl-CoA dehydrogenase / enoyl-CoA hydratase / 3-hydroxybutyryl-CoA epimerase: E3U44_09610, fadJ.
(24) 3-Oxohexanoyl-CoA <=> Butanoyl-CoA + Acetyl-CoA. Acetyl-CoA + Butanoyl-CoA <=> CoA + 3-Oxohexanoyl-CoA (R01177, EC 2.3.1.16, 2.3.1.9). Catalysed by acetyl-CoA C-acetyltransferase: E3U44_09615, E3U44_09675; acetyl-CoA acyltransferase: fadI.
(25) Butanoyl-CoA <=> Crotonoyl-CoA. Butanoyl-CoA + FAD <=> FADH2 + Crotonoyl-CoA (R01175, EC 1.3.99.-). Catalysed by acyl-CoA dehydrogenase: E3U44_14710.
(26) Crotonoyl-CoA <=> (S)-3-Hydroxybutanoyl-CoA. (S)-3-Hydroxybutanoyl-CoA <=> Crotonoyl-CoA + H2O (R03026, EC 4.2.1.17). Catalysed by 3-hydroxyacyl-CoA dehydrogenase / enoyl-CoA hydratase / 3-hydroxybutyryl-CoA epimerase: E3U44_09610, fadJ.
(27) (S)-3-Hydroxybutanoyl-CoA <=> Acetoacetyl-CoA. (S)-3-Hydroxybutanoyl-CoA + NAD+ <=> Acetoacetyl-CoA + NADH + H+ (R01975, EC 1.1.1.35). Catalysed by 3-hydroxyacyl-CoA dehydrogenase / enoyl-CoA hydratase / 3-hydroxybutyryl-CoA epimerase: E3U44_09610, fadJ.
(28) Acetoacetyl-CoA <=> Acetyl-CoA. 2 Acetyl-CoA <=> CoA + Acetoacetyl-CoA (R00238, EC 2.3.1.16, 2.3.1.9). Catalysed by acetyl-CoA C-acetyltransferase: E3U44_09615, E3U44_09675; acetyl-CoA acyltransferase: fadI.

Reaction sequence 3 (genes listed for only part of it):
(1) Acetyl-CoA => Malonyl-CoA. ATP + Acetyl-CoA + HCO3- <=> ADP + Orthophosphate + Malonyl-CoA (R00742, EC 6.4.1.2). Catalysed by acetyl-CoA carboxylase, biotin carboxylase subunit: accC (E3U44_02305); acetyl-CoA carboxylase carboxyl transferase subunit alpha: E3U44_10495; acetyl-CoA carboxylase carboxyl transferase subunit beta: E3U44_13850; acetyl-CoA carboxylase biotin carboxyl carrier protein: E3U44_02300.
(2) Malonyl-CoA => Malonyl-[acyl-carrier protein]. Malonyl-CoA + Acyl-carrier protein <=> CoA + Malonyl-[acyl-carrier protein] (R01626, EC 2.3.1.39). Catalysed by [acyl-carrier-protein] S-malonyltransferase: fabD (E3U44_13510).
(3) From the substrate of step 1: Acetyl-CoA => Acetyl-[acyl-carrier protein]. Reaction R01624. No gene is listed for this step.
(4) Acetyl-[acyl-carrier protein] + Malonyl-[acyl-carrier protein] => Acetoacetyl-[acp]. Reaction R04355 (fabB, fabF), as in step 1 of reaction sequence 1.
  Alternative to steps 3-4: Acetyl-CoA + Malonyl-[acyl-carrier protein] => Acetoacetyl-[acp]. Acetyl-CoA + Malonyl-[acyl-carrier protein] <=> Acetoacetyl-[acp] + CoA + CO2 (R10707, EC 2.3.1.180). Catalysed by 3-oxoacyl-[acyl-carrier-protein] synthase III: E3U44_13505.

Further reactions:
  Hexadecanoic acid => Palmitoyl-CoA. ATP + Hexadecanoic acid + CoA <=> AMP + Palmitoyl-CoA + Diphosphate (R01280, EC 6.2.1.3). Catalysed by long-chain-fatty-acid---CoA ligase: E3U44_09605, E3U44_13320.
  Hexadecanoyl-[acp] => 3-Oxostearoyl-[acp]. Hexadecanoyl-[acp] + Malonyl-[acyl-carrier protein] <=> 3-Oxostearoyl-[acp] + Acyl-carrier protein + CO2 (R07762, EC 2.3.1.179, 2.3.1.41). Catalysed by 3-oxoacyl-[acyl-carrier-protein] synthase I: fabB; 3-oxoacyl-[acyl-carrier-protein] synthase II: fabF.
  3-Oxostearoyl-[acp] => (3R)-3-Hydroxyoctadecanoyl-[acyl-carrier protein]. 3-Oxostearoyl-[acp] + NADPH + H+ <=> (3R)-3-Hydroxyoctadecanoyl-[acyl-carrier protein] + NADP+ (R07763, EC 1.1.1.100). Catalysed by 3-oxoacyl-[acyl-carrier protein] reductase: E3U44_07105, fabG, E3U44_16355.
  (3R)-3-Hydroxyoctadecanoyl-[acyl-carrier protein] => (2E)-Octadecenoyl-[acp]. (3R)-3-Hydroxyoctadecanoyl-[acyl-carrier protein] <=> (2E)-Octadecenoyl-[acp] + H2O (R07764, EC 2.3.1.-, 4.2.1.-). Catalysed by 3-hydroxyacyl-[acyl-carrier-protein] dehydratase: fabZ.
  (2E)-Octadecenoyl-[acp] => Octadecanoyl-[acyl-carrier protein]. (2E)-Octadecenoyl-[acp] + NADH + H+ <=> Octadecanoyl-[acyl-carrier protein] + NAD+ (R07765, EC 1.3.1.9). Catalysed by enoyl-[acyl-carrier protein] reductase I: E3U44_00365.
  Links Stearoyl-CoA and Oleoyl-CoA. Stearoyl-CoA + 2 Ferrocytochrome b5 + Oxygen + 2 H+ <=> Oleoyl-CoA + 2 Ferricytochrome b5 + 2 H2O (R02222, EC 1.14.19.1). Catalysed by stearoyl-CoA desaturase (Delta-9 desaturase): E3U44_01400, E3U44_05130.

The pathway described above: Fatty acid metabolism - Nitrosococcus wardiae
KEGG pathway nwr01212
Class: Pathway map

Modules complete in this genome:
  beta-Oxidation, acyl-CoA synthesis (M00086)
  Fatty acid biosynthesis, initiation (M00082)
  Fatty acid biosynthesis, elongation (M00083)
  beta-Oxidation (M00087)
